Lactobacillus_coryniformis_subsp_coryniformis_CECT_5711 (opencobra/cobratoolbox): Sulfur metabolism
Organism: Loigolactobacillus coryniformis
5 reactions and 10 genes.

reaction | equation | compartment | EC | gene rule | PMID
Sulfate adenyltransferase | ATP + GTP + H2O + sulfate → 5-adenylyl sulfate(2-) + GDP + phosphate + Diphosphate | cytosol | 2.7.7.4 | g.25201.CDS.985 and g.25201.CDS.590 | -
AMP,sulfite:(FAD) oxidoreductase | AMP + FAD + 2 H+ + Sulfite ⇌ 5-adenylyl sulfate(2-) + FADH2 | cytosol | - | g.25201.CDS.226 and g.25201.CDS.796 | -
Thioredoxin reductase (EC 1.8.1.9) | H+ + NADPH + Oxidized thioredoxin ⇌ NADP+ + Reduced thioredoxin | cytosol | - | g.25201.CDS.1639 or g.25201.CDS.782 or g.25201.CDS.1373 | -
Thiosulfate thiol sulfurtransferase | 2 Reduced glutathione + thiosulfate(2-) ⇌ Oxidized glutathione + Hydrogen sulfide + Sulfite | cytosol | - | g.25201.CDS.2052 or g.25201.CDS.215 | -
Sulfite reductase (ferredoxin) | 3 Oxidized ferredoxin + 3 H2O + Hydrogen sulfide ⇌ 3 Reduced ferredoxin + 2 H+ + Sulfite | cytosol | - | g.25201.CDS.989 | -